Cysteine Metabolism in Halomonas pantelleriensis AAP
Subsystem of EMBL GEMs Halomonas pantelleriensis AAP, a genome-scale metabolic model of Halomonas pantelleriensis AAP. It holds 14 reactions and 20 genes.
The model file names no subsystems; reactions are grouped by the subsystem or pathway that their identifiers have in BiGG, VMH, KEGG or MetaCyc, so a group may be only a fragment of its pathway.

- Cys-Gly + H2O -> L-Cysteine + Glycine in the cytosol. Alanyl aminopeptidase (cys-gly) (EC 3.4.13.18), encoded by WP_089657821.1 or WP_089659247.1 or WP_089659310.1 or WP_089659443.1.
- O-Acetyl-L-serine + Reduced thioredoxin + Thiosulfate <-> Acetate + L-Cysteine + H+ + Sulfite + Oxidized thioredoxin in the cytosol. Cysteine synthase  Thiosulfate (EC 2.5.1.47, 2.5.1.49, 4.2.99.8), encoded by WP_089658127.1.
- L-Cysteine -> L-Alanine + Sulfur in the cytosol. Cysteine desulfurase, encoded by WP_089659310.1.
- 5 H+ + 3 NADPH + Sulfite -> 3 H2O + Hydrogen sulfide + 3 NADP+ in the cytosol. Sulfite reductase  NADPH2 (EC 1.8.1.2), encoded by WP_089656787.1.
- O-Acetyl-L-serine + Hydrogen sulfide -> Acetate + L-Cysteine + H+ in the cytosol. Cysteine synthase (EC 2.5.1.65), encoded by WP_089658127.1 or WP_089659827.1.
- O-Acetyl-L-serine + Hydrogen sulfide -> Acetate + L-Cysteine in the cytosol. Cysteine synthase (EC 2.5.1.47, 2.5.1.65), encoded by WP_089658127.1.
- ATP + GTP + H2O + Sulfate -> Adenosine 5'-phosphosulfate + GDP + Phosphate + Diphosphate in the cytosol. Sulfate adenyltransferase (EC 2.7.7.4), encoded by WP_089659628.1 or (WP_089657122.1 and WP_089657124.1).
- Adenosine 5'-phosphosulfate + ATP -> ADP + H+ + 3'-Phosphoadenylyl sulfate in the cytosol. Adenylyl-sulfate kinase (EC 2.7.1.25), encoded by WP_089656865.1.
- 3'-Phosphoadenylyl sulfate + Reduced thioredoxin -> 2 H+ + Adenosine 3',5'-bisphosphate + Sulfite + Oxidized thioredoxin in the cytosol. Phosphoadenylyl-sulfate reductase (thioredoxin) (EC 1.8.4.8), encoded by WP_076748625.1 or WP_089658376.1 or (WP_076748625.1 and WP_089658376.1) or (WP_089658376.1 and WP_089658971.1) or (WP_089658376.1 and WP_089659662.1).
- H2O + Adenosine 3',5'-bisphosphate -> AMP + Phosphate in the cytosol. 3',5'-bisphosphate nucleotidase (EC 3.1.3.7), encoded by WP_089656454.1.
- Glutaredoxin (reduced) + 3'-Phosphoadenylyl sulfate -> Glutaredoxin (oxidized) + 2 H+ + Adenosine 3',5'-bisphosphate + Sulfite in the cytosol. Phosphoadenylyl-sulfate reductase (glutaredoxin) (EC 1.8.4.8), encoded by WP_089656773.1 or WP_089658175.1 or WP_089658376.1 or (WP_089656773.1 and WP_089658376.1) or (WP_089658175.1 and WP_089658376.1).
- Acetyl-CoA + L-Serine <-> O-Acetyl-L-serine + CoA in the cytosol. Serine O-acetyltransferase (EC 2.3.1.30), encoded by WP_089659312.1.
- O-Acetyl-L-serine + Thiosulfate -> Acetate + S-Sulfo-L-cysteine in the cytosol. O-acetyl-L-serine sulfhydrylase (EC 2.5.1.47), encoded by WP_089658127.1 or WP_089658303.1.
- 2 Reduced glutathione + S-Sulfo-L-cysteine -> L-Cysteine + Oxidized glutathione + H+ + Sulfite in the cytosol. S-sulfo-L-cysteine sulfite lyase, no gene assigned.